One subsystem of Lactobacillus sakei strain RI-499 (Tjmoutinho/Lactobacillus), a genome-scale metabolic model of Latilactobacillus sakei: 11 reactions and 12 genes.
The model file names no subsystems; reactions are grouped by the subsystem or pathway that their identifiers have in BiGG, VMH, KEGG or MetaCyc, so a group may be only a fragment of its pathway.

reaction | equation | compartment | EC | gene rule | PMID
ATP:(R)-glycerate 3-phosphotransferase | ATP + Glycerate <-> ADP + H+ + 3-Phosphoglycerate | cytosol | 2.7.1.31 | 1599__SBML_DOT@SBML_DOT__peg_._1775 | -
L-threonine ammonia-lyase (2-oxobutanoate-forming) | L-Threonine -> NH3 + 2-Oxobutyrate | cytosol | 4.3.1.19 | 1599__SBML_DOT@SBML_DOT__peg_._1020 | -
rxn12191 | NADP + Choline <-> NADPH + H+ + Betaine aldehyde | cytosol | 1.1.1.-, 1.1.1.1 | 1599__SBML_DOT@SBML_DOT__peg_._113 or 1599__SBML_DOT@SBML_DOT__peg_._1616 or 1599__SBML_DOT@SBML_DOT__peg_._228 or 1599__SBML_DOT@SBML_DOT__peg_._854 | -
choline dehydrogenase | NAD + Choline <-> NADH + H+ + Betaine aldehyde | cytosol | 1.1.1.1 | 1599__SBML_DOT@SBML_DOT__peg_._113 or 1599__SBML_DOT@SBML_DOT__peg_._1616 or 1599__SBML_DOT@SBML_DOT__peg_._228 or 1599__SBML_DOT@SBML_DOT__peg_._854 | -
L-Threonine:NAD+ oxidoreductase | NAD + L-Threonine <-> NADH + H+ + L-2-Amino-acetoacetate | cytosol | 1.1.1.103 | 1599__SBML_DOT@SBML_DOT__peg_._593 or 1599__SBML_DOT@SBML_DOT__peg_._593 | -
Acetyl-CoA:glycine C-acetyltransferase | Acetyl-CoA + Glycine <-> CoA + L-2-Amino-acetoacetate | cytosol | 2.3.1.29 | 1599__SBML_DOT@SBML_DOT__peg_._594 | -
S-Adenosyl-L-methionine:glycine N-methyltransferase | S-Adenosyl-homocysteine + H+ + Sarcosine -> S-Adenosyl-L-methionine + Glycine | cytosol | 2.1.1.156, 2.1.1.162, 2.1.1.20 | - | -
5,10-Methylenetetrahydrofolate:glycine hydroxymethyltransferase | H2O + Glycine + 5-10-Methylenetetrahydrofolate <-> L-Serine + Tetrahydrofolate | cytosol | 2.1.2.1 | 1599__SBML_DOT@SBML_DOT__peg_._753 | -
L-serine ammonia-lyase | L-Serine -> NH3 + Pyruvate | cytosol | 4.2.1.13, 4.3.1.17, 4.3.1.19 | 1599__SBML_DOT@SBML_DOT__peg_._1462 and 1599__SBML_DOT@SBML_DOT__peg_._1463 | -
S-aminomethyldihydrolipoylprotein:(6S)-tetrahydrofolate aminomethyltransferase (ammonia-forming) | Tetrahydrofolate + S-Aminomethyldihydrolipoylprotein -> NH3 + 5-10-Methylenetetrahydrofolate + Dihydrolipolprotein | cytosol | 2.1.2.10 | 1599__SBML_DOT@SBML_DOT__peg_._1824 | -
Trimethylaminoacetate:L-homosysteine S-methyltransferase | Homocysteine + BET -> L-Methionine + Dimethylglycine | cytosol | 2.1.1.5 | - | -

Subsystem: Glycine, serine and threonine metabolism